AGORA2 Lactobacillus reuteri ERR2221204: Valine, leucine, and isoleucine metabolism
Organism: Lactobacillus reuteri ERR2221204
9 reactions and 5 genes.
Reactions are grouped by the subsystem they have in other AGORA2 strains.

1. 2-Acetolactate pyruvate-lyase (carboxylating), EC 2.2.1.6
   (S)-2-Acetolactate + Thiamine diphosphate ⇌ Hydroxy ethyl Thiamin diphosphate + Pyruvate  (cytoplasm)
   Genes: ERR2221204.contigs.RAST.CDS.804

2. pyruvatethiamin diphosphate acetaldehydetransferase, EC 2.2.1.6
   H+ + Pyruvate + Thiamine diphosphate → CO2 + Hydroxy ethyl Thiamin diphosphate  (cytoplasm)
   Genes: ERR2221204.contigs.RAST.CDS.804 or (ERR2221204.contigs.RAST.CDS.1588 and ERR2221204.contigs.RAST.CDS.1589)

3. 3 hydroxyisobutyrate dehydrogenase, EC 1.1.1.31
   3-hydroxy-2-methylpropanoate + NAD+ → 2-methyl-3-oxopropanoate + H+ + NADH  (cytoplasm)
   Genes: ERR2221204.contigs.RAST.CDS.1544

4. Leucine Transaminase, EC 2.6.1.42, 2.6.1.6, 2.6.1.67
   2-Oxoglutarate + L-leucine ⇌ 4-methyl-2-oxopentanoate + L-glutamate  (cytoplasm)

5. 2-oxoisovalerate dehydrogenase (acylating; 4-methyl-2-oxopentaoate), EC 1.2.1.25
   4-methyl-2-oxopentanoate + CoA + NAD+ ⇌ CO2 + Isovaleryl-CoA + NADH  (cytoplasm)

6. Lipoamide synthase, EC 1.2.4.1
   S-Acetyldihydrolipoamide + Thiamine diphosphate → Hydroxy ethyl Thiamin diphosphate + lipoamide  (cytoplasm)
   Genes: ERR2221204.contigs.RAST.CDS.1589 and ERR2221204.contigs.RAST.CDS.1588

7. ile-L[c]:nad[c]+ oxidoreductase(deaminating), EC 1.4.1.9
   H2O + L-isoleucine + NAD+ ⇌ 3-methyl-2-oxopentanoate + H+ + NADH + Ammonium  (cytoplasm)

8. 2-oxoisovalerate dehydrogenase (acylating; 3-methyl-2-oxopentanoate), EC 1.2.1.25
   3-methyl-2-oxopentanoate + CoA + NAD+ → 2-methylbutanoyl-CoA(4-) + CO2 + NADH  (cytoplasm)

9. 2-Methylacetyl-CoA thiolase, EC 2.3.1.16
   2-methylacetoacetyl-CoA(4-) + CoA → Acetyl-CoA + Propanoyl-CoA  (cytoplasm)
   Genes: ERR2221204.contigs.RAST.CDS.1983

Genes: ERR2221204.contigs.RAST.CDS.804, ERR2221204.contigs.RAST.CDS.1588, ERR2221204.contigs.RAST.CDS.1589, ERR2221204.contigs.RAST.CDS.1544, ERR2221204.contigs.RAST.CDS.1983